Gut microbiome atlas model msp_1057c: Selenocompound metabolism
Organism: Peptoniphilus lacrimalis (metagenomic species pangenome msp_1057c)
5 reactions.
The model file names no subsystems; reactions are grouped by the subsystem or pathway that their identifiers have in BiGG, VMH, KEGG or MetaCyc, so a group may be only a fragment of its pathway.

1. Selenomethionine methanethiol-lyase (deaminating) (rxn03263), EC 4.4.1.11
   H2O + Selenomethionine <-> NH3 + 2-Oxobutyrate + Methaneselenol  (cytosol)

2. O-Succinyl-L-homoserine succinate-lyase (adding cysteine) (rxn03383), EC 2.5.1.48
   Selenocysteine + O-Succinylhomoserine <-> Succinate + H+ + Selenocystathionine  (cytosol)

3. Selenocystathionine L-homocysteine-lyase (deaminating) (rxn03379), EC 4.4.1.8
   H2O + Selenocystathionine -> NH3 + Pyruvate + Selenohomocysteine  (cytosol)

4. O-Phosphorylhomoserine succinate-lyase (adding cysteine) (rxn06820), EC 2.5.1.48
   Selenocysteine + O-Phosphorylhomoserine <-> Phosphate + H+ + Selenocystathionine  (cytosol)

5. Hydrogen selenide:NADP+ oxidoreductase (rxn11571), EC 1.8.1.-
   3 NADPH + 3 H+ + Selenite -> 3 H2O + 3 NADP + Selenide  (cytosol)